# Pyrimidine metabolism - Plantactinospora sp. KBS50
KEGG pathway plk00240
Organism: Plantactinospora sp. KBS50 (Prokaryotes > Bacteria > Actinomycetota > Plantactinospora)
Projected from a reference pathway through KEGG orthologs, so not all of it need apply to this organism.
Class: Metabolism > Nucleotide metabolism

Pyrimidine deoxyribonucleotide biosynthesis, UDP => dTTP (module M00938, complete in this genome)
1. UDP => dUDP. dUDP + Thioredoxin disulfide + H2O <=> Thioredoxin + UDP (R02018, EC 1.17.4.1). Catalysed by ribonucleoside-diphosphate reductase alpha chain: CIK06_07965, CIK06_27845; ribonucleoside-diphosphate reductase beta chain: CIK06_27850.
2. dUDP <=> dUTP. ATP + dUDP <=> ADP + dUTP (R02331, EC 2.7.4.6). Catalysed by nucleoside-diphosphate kinase: CIK06_22200.
3. dUTP => dUMP. dUTP + H2O <=> dUMP + Diphosphate (R02100, EC 3.6.1.23). Catalysed by dUTP diphosphatase: CIK06_08175.
4. dUMP => dTMP. dUMP + 5,10-Methylenetetrahydrofolate <=> Dihydrofolate + dTMP (R02101, EC 2.1.1.45). Catalysed by thymidylate synthase: CIK06_01340, thyA (CIK06_27555).
5. dTMP => dTDP. ATP + dTMP <=> ADP + dTDP (R02094, EC 2.7.4.9). Catalysed by dTMP kinase: CIK06_02285.
6. dTDP <=> dTTP. ATP + dTDP <=> ADP + dTTP (R02093, EC 2.7.4.6). Catalysed by nucleoside-diphosphate kinase: CIK06_22200.

Pyrimidine ribonucleotide biosynthesis, UMP => UDP/UTP,CDP/CTP (module M00052, complete in this genome)
1. UMP <=> UDP. ATP + UMP <=> ADP + UDP (R00158, EC 2.7.4.22). Catalysed by uridylate kinase: CIK06_07250.
2. UDP <=> UTP. ATP + UDP <=> ADP + UTP (R00156, EC 2.7.4.6). Catalysed by nucleoside-diphosphate kinase: CIK06_22200.
3. UTP => CTP. ATP + UTP + Ammonia <=> ADP + Orthophosphate + CTP (R00571, EC 6.3.4.2). Catalysed by CTP synthase: CIK06_11935. Alternatively: ATP + UTP + L-Glutamine + H2O <=> ADP + Orthophosphate + CTP + L-Glutamate (R00573, EC 6.3.4.2). Catalysed by CTP synthase: CIK06_11935.
4. CTP <=> CDP. ATP + CDP <=> ADP + CTP (R00570, EC 2.7.4.6). Catalysed by nucleoside-diphosphate kinase: CIK06_22200.

Deoxyribonucleotide biosynthesis, ADP/GDP/CDP/UDP => dATP/dGTP/dCTP/dUTP (module M00053, complete in this genome)
1. ADP => dADP. dADP + Thioredoxin disulfide + H2O <=> Thioredoxin + ADP (R02017, EC 1.17.4.1). Catalysed by ribonucleoside-diphosphate reductase alpha chain: CIK06_07965, CIK06_27845; ribonucleoside-diphosphate reductase beta chain: CIK06_27850.
2. dADP => dATP. ATP + dADP <=> ADP + dATP (R01137, EC 2.7.4.6). Catalysed by nucleoside-diphosphate kinase: CIK06_22200.
3. New starting compound: GDP => dGDP. dGDP + Thioredoxin disulfide + H2O <=> GDP + Thioredoxin (R02019, EC 1.17.4.1). Catalysed by ribonucleoside-diphosphate reductase alpha chain: CIK06_07965, CIK06_27845; ribonucleoside-diphosphate reductase beta chain: CIK06_27850.
4. dGDP => dGTP. ATP + dGDP <=> ADP + dGTP (R01857, EC 2.7.4.6). Catalysed by nucleoside-diphosphate kinase: CIK06_22200.
5. New starting compound: CDP => dCDP. dCDP + Thioredoxin disulfide + H2O <=> Thioredoxin + CDP (R02024, EC 1.17.4.1). Catalysed by ribonucleoside-diphosphate reductase alpha chain: CIK06_07965, CIK06_27845; ribonucleoside-diphosphate reductase beta chain: CIK06_27850.
6. dCDP <=> dCTP. ATP + dCDP <=> ADP + dCTP (R02326, EC 2.7.4.6). Catalysed by nucleoside-diphosphate kinase: CIK06_22200.
7. New starting compound: UDP => dUDP. Reaction R02018 (CIK06_07965, CIK06_27845, CIK06_27850), as in step 1 of module M00938.
8. dUDP <=> dUTP. Reaction R02331 (CIK06_22200), as in step 2 of module M00938.

De novo pyrimidine biosynthesis, glutamine (+ PRPP) => UMP (module M00051, partly present)
1. L-Glutamine => Carbamoyl phosphate. 2 ATP + L-Glutamine + HCO3- + H2O <=> 2 ADP + Orthophosphate + L-Glutamate + Carbamoyl phosphate (R00575, EC 6.3.5.5). Catalysed by carbamoyl-phosphate synthase large subunit: carB (CIK06_11535); carbamoyl-phosphate synthase small subunit: CIK06_11530.
2. Carbamoyl phosphate => N-Carbamoyl-L-aspartate. Carbamoyl phosphate + L-Aspartate <=> Orthophosphate + N-Carbamoyl-L-aspartate (R01397, EC 2.1.3.2). Catalysed by aspartate carbamoyltransferase catalytic subunit: CIK06_11520.
3. N-Carbamoyl-L-aspartate <=> (S)-Dihydroorotate. (S)-Dihydroorotate + H2O <=> N-Carbamoyl-L-aspartate (R01993, EC 3.5.2.3). Catalysed by dihydroorotase: CIK06_11525.
4. (S)-Dihydroorotate <=> Orotate. (S)-Dihydroorotate + Quinone <=> Orotate + Hydroquinone (R01868, EC 1.3.5.2). Catalysed by dihydroorotate dehydrogenase: CIK06_11540.
5. Orotate + 5-Phospho-alpha-D-ribose 1-diphosphate <=> Orotidine 5'-phosphate. Orotidine 5'-phosphate + Diphosphate <=> Orotate + 5-Phospho-alpha-D-ribose 1-diphosphate (R01870, EC 2.4.2.10). Catalysed by orotate phosphoribosyltransferase: CIK06_00770.
6. Orotidine 5'-phosphate => UMP. Orotidine 5'-phosphate <=> UMP + CO2 (R00965, EC 4.1.1.23). Catalysed by orotidine-5'-phosphate decarboxylase: pyrF (CIK06_11550).

Pyrimidine degradation, uracil => beta-alanine, thymine => 3-aminoisobutanoate (module M00046, partly present)
1. Uracil <=> 5,6-Dihydrouracil. Reaction R00978 or R00977. No gene is listed for this step.
2. 5,6-Dihydrouracil <=> 3-Ureidopropionate. 5,6-Dihydrouracil + H2O <=> 3-Ureidopropionate (R02269, EC 3.5.2.2). Catalysed by dihydropyrimidinase: CIK06_24285.
3. 3-Ureidopropionate => beta-Alanine. 3-Ureidopropionate + H2O <=> beta-Alanine + CO2 + Ammonia (R00905, EC 3.5.1.6). Catalysed by beta-ureidopropionase / N-carbamoyl-L-amino-acid hydrolase: CIK06_06115.
4. New starting compound: Thymine <=> (R)-5,6-Dihydrothymine. Reaction R01415 or R11026. No gene is listed for this step.
5. (R)-5,6-Dihydrothymine <=> (R)-3-Ureidoisobutyrate. (R)-5,6-Dihydrothymine + H2O <=> (R)-3-Ureidoisobutyrate (R03055, EC 3.5.2.2). Catalysed by dihydropyrimidinase: CIK06_24285.
6. (R)-3-Ureidoisobutyrate => (R)-3-Amino-2-methylpropanoate. (R)-3-Ureidoisobutyrate + H2O <=> (R)-3-Amino-2-methylpropanoate + CO2 + Ammonia (R04666, EC 3.5.1.6). Catalysed by beta-ureidopropionase / N-carbamoyl-L-amino-acid hydrolase: CIK06_06115.

Further reactions
* Uracil => UMP. UMP + Diphosphate <=> Uracil + 5-Phospho-alpha-D-ribose 1-diphosphate (R00966, EC 2.4.2.9). Catalysed by uracil phosphoribosyltransferase: CIK06_25020.
* UMP => Uridine. UMP + H2O <=> Uridine + Orthophosphate (R00963, EC 3.1.3.5). Catalysed by 5'-nucleotidase: CIK06_04665.
* Uridine => UMP. ATP + Uridine <=> ADP + UMP (R00964, EC 2.7.1.48). Catalysed by uridine kinase: CIK06_15610.
* Uridine => UMP. UTP + Uridine <=> UDP + UMP (R00967). Catalysed by uridine kinase: CIK06_15610.
* Uridine => UMP. GTP + Uridine <=> GDP + UMP (R00968, EC 2.7.1.48). Catalysed by uridine kinase: CIK06_15610.
* Uridine => UMP. ITP + Uridine <=> IDP + UMP (R00970). Catalysed by uridine kinase: CIK06_15610.
* Uridine => UMP. dGTP + Uridine <=> dGDP + UMP (R01880). Catalysed by uridine kinase: CIK06_15610.
* Uridine => UMP. dTTP + Uridine <=> dTDP + UMP (R02097). Catalysed by uridine kinase: CIK06_15610.
* Uridine => UMP. dCTP + Uridine <=> dCDP + UMP (R02327). Catalysed by uridine kinase: CIK06_15610.
* Uridine => UMP. dUTP + Uridine <=> dUDP + UMP (R02332). Catalysed by uridine kinase: CIK06_15610.
* dUMP => dUDP. ATP + dUMP <=> ADP + dUDP (R02098, EC 2.7.4.9). Catalysed by dTMP kinase: CIK06_02285.
* dUMP => Deoxyuridine. dUMP + H2O <=> Deoxyuridine + Orthophosphate (R02102, EC 3.1.3.5). Catalysed by 5'-nucleotidase: CIK06_04665.
* Deoxyuridine <=> Uracil. Deoxyuridine + Orthophosphate <=> Uracil + 2-Deoxy-D-ribose 1-phosphate (R02484, EC 2.4.2.4). Catalysed by thymidine phosphorylase: CIK06_25135.
* dTMP => Thymidine. dTMP + H2O <=> Thymidine + Orthophosphate (R01569, EC 3.1.3.5). Catalysed by 5'-nucleotidase: CIK06_04665.
* Thymidine <=> Thymine + 2-Deoxy-D-ribose 1-phosphate. Thymidine + Orthophosphate <=> Thymine + 2-Deoxy-D-ribose 1-phosphate (R01570, EC 2.4.2.4). Catalysed by thymidine phosphorylase: CIK06_25135.
* dTTP => dTMP. dTTP + H2O <=> dTMP + Diphosphate (R11323, EC 3.6.1.-). Catalysed by nucleoside triphosphate pyrophosphatase: CIK06_24895.
* UTP => UMP. UTP + H2O <=> UMP + Diphosphate (R00662, EC 3.6.1.-). Catalysed by nucleoside triphosphate pyrophosphatase: CIK06_24895.
* CTP => CMP. CTP + H2O <=> CMP + Diphosphate (R00515, EC 3.6.1.-). Catalysed by nucleoside triphosphate pyrophosphatase: CIK06_24895.
* Cytidine => CMP. ATP + Cytidine <=> ADP + CMP (R00513, EC 2.7.1.48). Catalysed by uridine kinase: CIK06_15610.
* CMP => Cytidine. CMP + H2O <=> Cytidine + Orthophosphate (R00511, EC 3.1.3.5). Catalysed by 5'-nucleotidase: CIK06_04665.
* Cytidine => CMP. UTP + Cytidine <=> UDP + CMP (R00516). Catalysed by uridine kinase: CIK06_15610.
* CMP <=> CDP. ATP + CMP <=> ADP + CDP (R00512, EC 2.7.4.25). Catalysed by CMP/dCMP kinase: CIK06_05505, CIK06_11980.
* dCMP => dUMP. dCMP + H2O <=> dUMP + Ammonia (R01663, EC 3.5.4.12). Catalysed by dCMP deaminase: CIK06_27570.
* dCMP => Deoxycytidine. dCMP + H2O <=> Deoxycytidine + Orthophosphate (R01664, EC 3.1.3.5). Catalysed by 5'-nucleotidase: CIK06_04665.
* dCMP <=> dCDP. ATP + dCMP <=> ADP + dCDP (R01665, EC 2.7.4.25). Catalysed by CMP/dCMP kinase: CIK06_05505, CIK06_11980.
* 2'-Deoxy-5-hydroxymethylcytidine-5'-diphosphate => 2'-Deoxy-5-hydroxymethylcytidine-5'-triphosphate. 2'-Deoxy-5-hydroxymethylcytidine-5'-diphosphate + ATP <=> 2'-Deoxy-5-hydroxymethylcytidine-5'-triphosphate + ADP (R00139, EC 2.7.4.6). Catalysed by nucleoside-diphosphate kinase: CIK06_22200.
* Deoxycytidine => Deoxyuridine. Deoxycytidine + H2O <=> Deoxyuridine + Ammonia (R02485, EC 3.5.4.5). Catalysed by cytidine deaminase: CIK06_10460, CIK06_25140.
* Cytidine => CMP. GTP + Cytidine <=> GDP + CMP (R00517, EC 2.7.1.48). Catalysed by uridine kinase: CIK06_15610.
* Cytidine => CMP. dATP + Cytidine <=> dADP + CMP (R01548). Catalysed by uridine kinase: CIK06_15610.
* Cytidine => Uridine. Cytidine + H2O <=> Uridine + Ammonia (R01878, EC 3.5.4.5). Catalysed by cytidine deaminase: CIK06_10460, CIK06_25140.
* Cytidine => CMP. dGTP + Cytidine <=> dGDP + CMP (R02091). Catalysed by uridine kinase: CIK06_15610.
* Cytidine => CMP. dCTP + Cytidine <=> dCDP + CMP (R02371). Catalysed by uridine kinase: CIK06_15610.
* Cytidine => CMP. dUTP + Cytidine <=> dUDP + CMP (R02372). Catalysed by uridine kinase: CIK06_15610.
* 2',3'-Cyclic UMP => 3'-UMP. 2',3'-Cyclic UMP + H2O <=> 3'-UMP (R03538, EC 3.1.4.16). Catalysed by 2',3'-cyclic-nucleotide 2'-phosphodiesterase / 3'-nucleotidase: CIK06_14595.
* 3'-UMP => Uridine. 3'-UMP + H2O <=> Uridine + Orthophosphate (R01877, EC 3.1.3.6). Catalysed by 2',3'-cyclic-nucleotide 2'-phosphodiesterase / 3'-nucleotidase: CIK06_14595.
* 2',3'-Cyclic CMP => 3'-CMP. 2',3'-Cyclic CMP + H2O <=> 3'-CMP (R03929, EC 3.1.4.16). Catalysed by 2',3'-cyclic-nucleotide 2'-phosphodiesterase / 3'-nucleotidase: CIK06_14595.
* 3'-CMP => Cytidine. 3'-CMP + H2O <=> Cytidine + Orthophosphate (R02370, EC 3.1.3.6). Catalysed by 2',3'-cyclic-nucleotide 2'-phosphodiesterase / 3'-nucleotidase: CIK06_14595.

Modules complete in this genome
* Pyrimidine ribonucleotide biosynthesis, UMP => UDP/UTP,CDP/CTP (M00052)
* Deoxyribonucleotide biosynthesis, ADP/GDP/CDP/UDP => dATP/dGTP/dCTP/dUTP (M00053)
* Pyrimidine deoxyribonucleotide biosynthesis, UDP => dTTP (M00938)
